Reactions with no subsystem in Caecibacter massiliensis == Megasphaera hexanoica (metagenomic species pangenome msp_0659) (part 2 of 2)
Subsystem of Gut microbiome atlas model msp_0659, a genome-scale metabolic model of Caecibacter massiliensis == Megasphaera hexanoica (metagenomic species pangenome msp_0659). It holds 410 reactions.

201. glycerol-3-phosphate acyltransferase (C14:1), EC 2.3.1.15
   Glycerol-3-phosphate + Tetradecenoyl-ACP <=> ACP + 1-tetradec-7-enoyl-sn-glycerol 3-phosphate  (cytosol)

202. glycerol-3-phosphate acyltransferase (C18:1), EC 2.3.1.15
   Glycerol-3-phosphate + Octadecenoyl-ACP <=> ACP + 1-octadec-11-enoyl-sn-glycerol 3-phosphate  (cytosol)

203. Lysophospholipase L1 (2-acylglycerophosphotidate, n-C18:1) (periplasm), EC 3.1.1.5
   H2O + 1-octadec-11-enoyl-sn-glycerol 3-phosphate => H+ + Glycerol-3-phosphate + octadecenoate  (cytosol)

204. glycerol-3-phosphate acyltransferase (C12:0), EC 2.3.1.15
   Glycerol-3-phosphate + Dodecanoyl-ACP => ACP + 1-dodecanoyl-sn-glycerol 3-phosphate  (cytosol)

205. 1-tetradecanoyl-sn-glycerol 3-phosphate O-acyltransferase (n-C12:0), EC 2.3.1.51
   Dodecanoyl-ACP + 1-dodecanoyl-sn-glycerol 3-phosphate => ACP + 1,2-didodecanoyl-sn-glycerol 3-phosphate  (cytosol)

206. Lysophospholipase L1 (2-acylglycerophosphotidate, n-C12:0) (periplasm), EC 3.1.1.5
   H2O + 1-dodecanoyl-sn-glycerol 3-phosphate => H+ + Glycerol-3-phosphate + ddca  (cytosol)

207. glycerol-3-phosphate acyltransferase (C14:0), EC 2.3.1.15
   Glycerol-3-phosphate + Myristoyl-ACP => ACP + 1-tetradecanoyl-sn-glycerol 3-phosphate  (cytosol)

208. Lysophospholipase L1 (2-acylglycerophosphotidate, n-C14:0) (periplasm), EC 3.1.1.5
   H2O + 1-tetradecanoyl-sn-glycerol 3-phosphate => H+ + Glycerol-3-phosphate + Myristic acid  (cytosol)

209. glycerol-3-phosphate acyltransferase (C16:0), EC 2.3.1.15
   Glycerol-3-phosphate + Palmitoyl-ACP => ACP + 1-hexadecanoyl-sn-glycerol 3-phosphate  (cytosol)

210. 1-hexadecanoyl-sn-glycerol 3-phosphate O-acyltransferase (n-C16:0), EC 2.3.1.51
   Palmitoyl-ACP + 1-hexadecanoyl-sn-glycerol 3-phosphate => ACP + 1,2-dihexadecanoyl-sn-glycerol 3-phosphate  (cytosol)

211. Lysophospholipase L1 (2-acylglycerophosphotidate, n-C16:0) (periplasm), EC 3.1.1.5
   H2O + 1-hexadecanoyl-sn-glycerol 3-phosphate => H+ + Glycerol-3-phosphate + Palmitate  (cytosol)

212. glycerol-3-phosphate acyltransferase (C16:1), EC 2.3.1.15
   Glycerol-3-phosphate + Hexadecenoyl-ACP => ACP + 1-hexadec-9-enoyl-sn-glycerol 3-phosphate  (cytosol)

213. 1-hexadec-7-enoyl-sn-glycerol 3-phosphate O-acyltransferase (n-C16:1), EC 2.3.1.51
   Hexadecenoyl-ACP + 1-hexadec-9-enoyl-sn-glycerol 3-phosphate => ACP + 1,2-dihexadec-9-enoyl-sn-glycerol 3-phosphate  (cytosol)

214. Lysophospholipase L1 (2-acylglycerophosphotidate, n-C16:1) (periplasm), EC 3.1.1.5
   H2O + 1-hexadec-9-enoyl-sn-glycerol 3-phosphate => H+ + Glycerol-3-phosphate + hexadecenoate  (cytosol)

215. glycerol-3-phosphate acyltransferase (C18:0), EC 2.3.1.15
   Glycerol-3-phosphate + Octadecanoyl-ACP => ACP + 1-octadecanoyl-sn-glycerol 3-phosphate  (cytosol)

216. 1-octadecanoyl-sn-glycerol 3-phosphate O-acyltransferase (n-C18:0), EC 2.3.1.51
   Octadecanoyl-ACP + 1-octadecanoyl-sn-glycerol 3-phosphate => ACP + 1,2-dioctadecanoyl-sn-glycerol 3-phosphate  (cytosol)

217. Lysophospholipase L1 (2-acylglycerophosphotidate, n-C18:0) (periplasm), EC 3.1.1.5
   H2O + 1-octadecanoyl-sn-glycerol 3-phosphate => H+ + Glycerol-3-phosphate + ocdca  (cytosol)

218. palmitoyl-glycerol-3-phosphate O-acyltransferase, EC 2.3.1.15
   Glycerol-3-phosphate + Palmitoyl-CoA => CoA + 1-hexadecanoyl-sn-glycerol 3-phosphate  (cytosol)

219. palmitoyl-1-acylglycerol-3-phosphate O-acyltransferase, EC 2.3.1.51
   Palmitoyl-CoA + 1-hexadecanoyl-sn-glycerol 3-phosphate => CoA + 1,2-dihexadecanoyl-sn-glycerol 3-phosphate  (cytosol)

220. fatty-acid-CoA ligase (octadecanoate transport via vectoral Co-A coupling), EC 6.2.1.3
   ATP + CoA + H+ + ocdca => PPi + AMP + strcoa  (cytosol)

221. stearoyl-1-acylglycerol-3-phosphate O-acyltransferase, EC 2.3.1.51
   strcoa + 1-octadecanoyl-sn-glycerol 3-phosphate => CoA + 1,2-dioctadecanoyl-sn-glycerol 3-phosphate  (cytosol)

222. fatty-acid-CoA ligase (hexadecenoate transport via vectoral Co-A coupling), EC 6.2.1.3
   ATP + CoA + H+ + hexadecenoate => PPi + AMP + Hexadecenoyl-CoA  (cytosol)

223. myristoyl-1-acylglycerol-3-phosphate O-acyltransferase, EC 2.3.1.51
   Myristoyl-CoA + 1-tetradecanoyl-sn-glycerol 3-phosphate => CoA + 1,2-ditetradecanoyl-sn-glycerol 3-phosphate  (cytosol)

224. fatty-acid-CoA ligase (dodecanoate transport via vectoral Co-A coupling), EC 6.2.1.3
   ATP + CoA + H+ + ddca => PPi + AMP + Lauroyl-CoA  (cytosol)

225. fatty-acid-CoA ligase (octadecenoate transport via vectoral Co-A coupling), EC 6.2.1.3
   ATP + CoA + H+ + octadecenoate => PPi + AMP + Octadecenoyl-CoA  (cytosol)

226. Lysophospholipase L1 (2-acylglycerophosphotidate, n-C14:1) (periplasm), EC 3.1.1.5
   H2O + 1-tetradec-7-enoyl-sn-glycerol 3-phosphate => H+ + Glycerol-3-phosphate + tetradecenoate  (cytosol)

227. fatty-acid-CoA ligase (tetradecenoate transport via vectoral Co-A coupling), EC 6.2.1.3
   ATP + CoA + H+ + tetradecenoate => PPi + AMP + Tetradecenoyl-CoA  (cytosol)

228. Aldehyde:NAD+ oxidoreductase, EC 1.2.1.3
   H2O + NAD + RCHO => NADH + Carboxylic acid + 2 H+  (cytosol)

229. 3-Acylpyruvate acylhydrolase, EC 3.7.1.5
   H2O + 3-Acylpyruvate => Pyruvate + Carboxylic acid + H+  (cytosol)

230. Secondary_alcohol:NAD+ oxidoreductase, EC 1.1.1.1
   NADH + H+ + Ketone => NAD + Secondary alcohol  (cytosol)

231. Orthophosphoric-monoester phosphohydrolase (alkaline optimum), EC 3.1.3.1, 3.1.3.2
   H2O + Phosphate monoester => Phosphate + Alcohol + H+  (cytosol)

232. thiol-containing-reductant:hydroperoxide oxidoreductase, EC 1.11.1.15
   H2O + Alcohol + R-S-S-R => 2 RSH + ROOH  (cytosol)

233. thiol-containing-reductant:hydroperoxide oxidoreductase, EC 1.11.1.15
   2 RSH + ROOH <=> H2O + ROH + R-S-S-R  (cytosol)

234. Dethiobiotin:sulfur sulfurtransferase, EC 2.8.1.6
   2 S-Adenosyl-L-methionine + S + Dethiobiotin => 2 L-Methionine + BIOT + 2 5'-Deoxyadenosine  (cytosol)

235. Formate acetyltransferase-glycine, EC 1.97.1.4
   S-Adenosyl-L-methionine + Dihydroflavodoxin + [Formate C-acetyltransferase]-glycine <=> L-Methionine + 5'-Deoxyadenosine + Flavodoxin semiquinone + [Formate C-acetyltransferase]-glycin-2-yl radical  (cytosol)

236. L-methionine:thioredoxin-disulfide S-oxidoreductase, EC 1.8.4.11, 1.8.4.13
   H2O + L-Methionine + trdox <=> trdrd + L-Methionine (S)-S-oxide  (cytosol)

237. cysteine synthase (Thiosulfate), EC 4.2.99.8, 2.5.1.47, 2.5.1.49
   H2S2O3 + O-Acetyl-L-serine + trdrd => Acetate + Sulfite + L-Cysteine + trdox  (cytosol)

238. peptide-L-methionine:thioredoxin-disulfide S-oxidoreductase, EC 1.8.4.11
   H2O + trdox + Peptide-L-methionine <=> trdrd + Peptide-L-methionine (S)-S-oxide  (cytosol)

239. 2'-Deoxyribonucleoside diphosphate:oxidized-thioredoxin, EC 1.17.4.1
   trdrd + Ribonucleoside diphosphate => H2O + 2'-Deoxyribonucleoside diphosphate + trdox  (cytosol)

240. peptide-methionine:thioredoxin-disulfide S-oxidoreductase, EC 1.8.4.12
   H2O + trdox + Peptide-L-methionine <=> trdrd + Peptide-L-methionine (R)-S-oxide  (cytosol)

241. 2'-Deoxyribonucleoside triphosphate:oxydized-thioredoxin, EC 1.17.4.2
   Ribonucleoside triphosphate + trdrd => H2O + 2'-Deoxyribonucleoside triphosphate + trdox  (cytosol)

242. L-Histidinal:NAD+ oxidoreductase, EC 1.1.1.23
   2 NADH + H+ + L-Histidine => H2O + 2 NAD + L-Histidinal  (cytosol)

243. 2-Lysophosphatidylcholine acylhydrolase, EC 3.1.1.5
   2 H2O + Lecithin => 2 Carboxylic acid + 2 H+ + Glycerophosphocholine  (cytosol)

244. (S)-2-Hydroxy-acid:oxygen 2-oxidoreductase, EC 1.1.3.15
   O2 + (S)-2-Hydroxyacid => H2O2 + 2-Oxo acid  (cytosol)

245. rxn05778, EC 1.4.1.1, 1.4.1.2, 1.4.1.3, 1.4.1.4, 1.4.1.5, 1.4.1.7, 1.4.1.8, 1.4.1.9, 1.4.1.10, 1.4.1.12, 1.4.1.15, 1.4.1.19, 1.4.1.20
   NADH + NH3 + 2-Oxo acid => H2O + NAD + alpha-Amino acid  (cytosol)

246. rxn05779, EC 1.4.1.1, 1.4.1.2, 1.4.1.3, 1.4.1.4, 1.4.1.5, 1.4.1.7, 1.4.1.8, 1.4.1.9, 1.4.1.10, 1.4.1.12, 1.4.1.15, 1.4.1.19, 1.4.1.20
   NADPH + NH3 + 2-Oxo acid => H2O + NADP + alpha-Amino acid  (cytosol)

247. acyl-[acyl-carrier-protein]:NAD+ oxidoreductase, EC 1.3.1.9
   NADH + H+ + trans-2,3-Dehydroacyl-[acyl-carrier protein] => NAD + Acyl-[acyl-carrier protein]  (cytosol)

248. NADH:ubiquinone oxidoreductase, EC 1.6.5.3
   NADH + H+ + Q => NAD + QH2  (cytosol)

249. Protein-tyrosine-phosphate phosphohydrolase, EC 3.1.3.48
   H2O + Protein tyrosine phosphate => Phosphate + H+ + Protein tyrosine  (cytosol)

250. rxn06285, EC 2.1.1.72
   S-Adenosyl-L-methionine + DNA adenine => S-Adenosyl-homocysteine + H+ + DNA 6-methylaminopurine  (cytosol)

251. tRNA-uridine uracilmutase, EC 5.4.99.12
   tRNA uridine => tRNA pseudouridine  (cytosol)

252. alpha-L-fucoside fucohydrolase, EC 3.2.1.51
   H2O + alpha-L-Fucoside => Alcohol + L-Fucose  (cytosol)

253. (3R)-3-Hydroxyacyl-CoA hydro-lyase, EC 4.2.1.17
   (R)-3-Hydroxyacyl-CoA <=> H2O + cis-2,3-Dehydroacyl-CoA  (cytosol)

254. S-Adenosyl-L-methionine:unsaturated-phospholipid methyltransferase, EC 2.1.1.79
   S-Adenosyl-L-methionine + Phospholipid olefinic fatty acid => S-Adenosyl-homocysteine + H+ + Phospholipid cyclopropane fatty acid  (cytosol)

255. ADP-D-ribosyl-[dinitrogen reductase] ADPribosylhydrolase, EC 3.2.2.24
   H2O + ADP-D-ribosyl-[dinitrogen reductase] <=> ADP-D-ribose + [Dinitrogen reductase]  (cytosol)

256. donor:hydrogen-peroxide oxidoreductase, EC 1.11.1.7, 1.11.1.16
   H2O2 + Donor <=> 2 H2O + Oxidized donor  (cytosol)

257. 5,10-Methylenetetrahydrofolate:tRNA-UpsiC, EC 2.1.1.74
   5-10-Methylenetetrahydrofolate + FADH2 + tRNA UpsiC => FAD + Tetrahydrofolate + tRNA TpsiC  (cytosol)

258. tRNA-guanine:queuine tRNA-ribosyltransferase, EC 2.4.2.29
   Base Q + tRNA guanine => H+ + Guanine + tRNA queuine  (cytosol)

259. Monocarboxylic acid amide amidohydrolase, EC 3.5.1.4
   H2O + Monocarboxylic acid amide => NH3 + Carboxylic acid  (cytosol)

260. S-(2-Hydroxyacyl)glutathione hydrolase, EC 3.1.2.6
   H2O + S-(2-Hydroxyacyl)glutathione => GSH + 2-Hydroxy carboxylate  (cytosol)

261. arsenate reductase, EC 1.20.4.1
   2 GSH + 2 H+ + Arsenate <=> H2O + Oxidized glutathione + Arsenite  (cytosol)

262. (5-Glutamyl)-peptide:amino-acid 5-glutamyltransferase, EC 2.3.2.2
   H+ + Amino acid + (5-L-Glutamyl)-peptide <=> Peptide + 5-L-Glutamyl amino acid  (cytosol)

263. (5-Glutamyl)-peptide:amino-acid 5-glutamyltransferase, EC 2.3.2.2
   H+ + Se-Methylselenocysteine + (5-L-Glutamyl)-peptide <=> 5-L-Glutamyl-Se-methylselenocysteine + Peptide  (cytosol)

264. Aminoacyl-tRNA aminoacylhydrolase, EC 3.1.1.29
   H2O + N-Substituted aminoacyl-tRNA => H+ + tRNA + N-Substituted amino acid  (cytosol)

265. Phosphatidylcholine:retinol-(cellular-retinol-binding-protein), EC 2.3.1.135
   Lecithin + Retinol-(cellular-retinol-binding-protein) <=> 3-Lysolecithin + Retinyl-ester-(cellular-retinol-binding-protein)  (cytosol)

266. 2-Acyl-sn-glycero-3-phosphocholine acylhydrolase, EC 3.1.1.5
   H2O + 3-Lysolecithin => Carboxylic acid + H+ + Glycerophosphocholine  (cytosol)

267. D-Galactosyl-N-acetyl-D-galactosaminyl-(N-acetylneuraminyl)-D-, EC 3.2.1.23
   H2O + GM1 => Galactose + GM2  (cytosol)

268. rxn06889, EC 1.1.1.1
   cis-3-Chloro-2-propene-1-ol => 2 H+ + cis-3-Chloroallyl aldehyde  (cytosol)

269. Formyl-L-methionyl peptide amidohydrolase, EC 3.5.1.88
   H2O + Formyl-L-methionyl peptide <=> Formate + H+ + Methionyl peptide  (cytosol)

270. rubredoxin:superoxide oxidoreductase, EC 1.15.1.2
   2 H+ + O2- + Reduced rubredoxin <=> H2O2 + Oxidized rubredoxin  (cytosol)

271. rxn07056, EC 3.5.1.1, 3.5.1.2, 3.5.1.3, 3.5.1.4, 3.5.1.5, 3.5.1.6, 3.5.1.12, 3.5.1.19, 3.5.1.20, 3.5.1.29, 3.5.1.30, 3.5.1.35, 3.5.1.38, 3.5.1.42, 3.5.1.43, 3.5.1.44
   H2O + Amide => NH3 + Carboxylic acid  (cytosol)

272. rxn07059, EC 3.5.3.5, 3.5.3.6, 3.5.3.9, 3.5.3.12, 3.5.3.13
   NH3 + Amide => H2O + H+ + Amidines  (cytosol)

273. 3-oxoacyl-[acyl-carrier-protein] reductase (n-C12:1), EC 1.1.1.100
   NADPH + H+ + 3-oxo-cis-dodec-5-enoyl-[acyl-carrier protein] => NADP + (R)-3-hydroxy-cis-dodec-5-enoyl-[acyl-carrier protein]  (cytosol)

274. 3-oxoacyl-[acyl-carrier-protein] reductase (n-C14:1), EC 1.1.1.100
   NADPH + H+ + 3-oxo-cis-myristol-7-eoyl-[acyl-carrier protein] => NADP + (R)-3-hydroxy-cis-myristol-7-eoyl-[acyl-carrier protein]  (cytosol)

275. 3-oxoacyl-[acyl-carrier-protein] reductase (n-C16:1), EC 1.1.1.100
   NADPH + H+ + 3-oxo-cis-palm-9-eoyl-[acyl-carrier protein] => NADP + (R)-3-hydroxy-cis-palm-9-eoyl-[acyl-carrier protein]  (cytosol)

276. 3-oxoacyl-[acyl-carrier-protein] reductase (n-C18:0), EC 1.1.1.100
   NADPH + H+ + 3-Oxooctadecanoyl-[acyl-carrier protein] => NADP + R-3-Hydroxyoctadecanoyl-acyl-carrierprotein-  (cytosol)

277. 3-oxoacyl-[acyl-carrier-protein] reductase (n-C18:1), EC 1.1.1.100
   NADPH + H+ + 3-oxo-cis-vacc-11-enoyl-[acyl-carrier protein] => NADP + (R)-3-hydroxy-cis-vacc-11-enoyl-[acyl-carrier protein]  (cytosol)

278. 3-oxoacyl-[acyl-carrier-protein] reductase (n-C4:0), EC 1.1.1.100
   NADPH + H+ + Acetoacetyl-ACP => NADP + (R)-3-Hydroxyacyl-[acyl-carrier protein]  (cytosol)

279. 4-amino-2-methyl-5-phosphomethylpyrimidine synthetase
   H2O + NAD + AIR => NADH + 2 Formate + 4 H+ + 4-Amino-5-phosphomethyl-2-methylpyrimidine  (cytosol)

280. Biotin synthase, EC 2.8.1.6
   S-Adenosyl-L-methionine + S + Dethiobiotin => L-Methionine + H+ + BIOT + 5'-Deoxyadenosine  (cytosol)

281. cyclopropane fatty acid synthase (Phosphatidylglycerol, n-C16:0), EC 2.1.1.79
   2 S-Adenosyl-L-methionine + Phosphatidylglycerol dihexadec-9-enoyl => 2 S-Adenosyl-homocysteine + 2 H+ + cyclopropane phosphatidylglycerol dihexadec-9,10-cyclo-anoyl  (cytosol)

282. cyclopropane fatty acid synthase (Phosphatidylglycerol, n-C18:0), EC 2.1.1.79
   2 S-Adenosyl-L-methionine + Phosphatidylglycerol dioctadec-11-enoyl => 2 S-Adenosyl-homocysteine + 2 H+ + cyclopropane phosphatidylglycerol dioctadec-11,12-cyclo-anoyl  (cytosol)

283. diacylglycerol kinase (n-C12:0), EC 2.7.1.107
   ATP + 1,2-Diacyl-sn-glycerol didodecanoyl => ADP + 1,2-didodecanoyl-sn-glycerol 3-phosphate  (cytosol)

284. diacylglycerol kinase (n-C14:0), EC 2.7.1.107
   ATP + 1,2-Diacyl-sn-glycerol ditetradecanoyl => ADP + 1,2-ditetradecanoyl-sn-glycerol 3-phosphate  (cytosol)

285. diacylglycerol kinase (n-C14:1), EC 2.7.1.107
   ATP + 1,2-Diacyl-sn-glycerol ditetradec-7-enoyl => ADP + 1,2-ditetradec-7-enoyl-sn-glycerol 3-phosphate  (cytosol)

286. diacylglycerol kinase (n-C16:0), EC 2.7.1.107
   ATP + 1,2-Diacyl-sn-glycerol dihexadecanoyl => ADP + 1,2-dihexadecanoyl-sn-glycerol 3-phosphate  (cytosol)

287. diacylglycerol kinase (n-C16:1), EC 2.7.1.107
   ATP + 1,2-Diacyl-sn-glycerol dihexadec-9-enoyl => ADP + 1,2-dihexadec-9-enoyl-sn-glycerol 3-phosphate  (cytosol)

288. diacylglycerol kinase (n-C18:0), EC 2.7.1.107
   ATP + 1,2-Diacyl-sn-glycerol dioctadecanoyl => ADP + 1,2-dioctadecanoyl-sn-glycerol 3-phosphate  (cytosol)

289. diacylglycerol kinase (n-C18:1), EC 2.7.1.107
   ATP + 1,2-Diacyl-sn-glycerol dioctadec-11-enoyl => ADP + 1,2-dioctadec-11-enoyl-sn-glycerol 3-phosphate  (cytosol)

290. enoyl-[acyl-carrier-protein] reductase (NADH) (n-C12:1), EC 1.3.1.9
   NADH + H+ + trans-3-cis-5-dodecenoyl-[acyl-carrier protein] => NAD + cis-dodec-5-enoyl-[acyl-carrier protein]  (cytosol)

291. enoyl-[acyl-carrier-protein] reductase (NADH) (n-C14:1), EC 1.3.1.9
   NADH + H+ + trans-3-cis-7-myristoleoyl-[acyl-carrier protein] => NAD + Tetradecenoyl-ACP  (cytosol)

292. enoyl-[acyl-carrier-protein] reductase (NADH) (n-C16:1), EC 1.3.1.9
   NADH + H+ + trans-3-cis-9-palmitoleoyl-[acyl-carrier protein] => NAD + Hexadecenoyl-ACP  (cytosol)

293. enoyl-[acyl-carrier-protein] reductase (NADH) (n-C18:0), EC 1.3.1.9
   NADH + H+ + trans-octadec-2-enoyl-[acyl-carrier protein] => NAD + Octadecanoyl-ACP  (cytosol)

294. enoyl-[acyl-carrier-protein] reductase (NADH) (n-C18:1), EC 1.3.1.9
   NADH + H+ + trans-3-cis-11-vacceoyl-[acyl-carrier protein] => NAD + Octadecenoyl-ACP  (cytosol)

295. 3-hydroxyacyl-CoA dehydratase (3-hydroxyoctadecanoyl-CoA), EC 4.2.1.17
   H2O + (2E)-Octadecenoyl-CoA => (S)-3-Hydroxyoctadecanoyl-CoA  (cytosol)

296. fatty-acid-CoA ligase (decanoate transport via vectoral Co-A coupling), EC 6.2.1.3
   ATP + CoA + H+ + Decanoate => PPi + AMP + Decanoyl-CoA  (cytosol)

297. fatty-acid-CoA ligase (hexanoate transport via vectoral Co-A coupling), EC 6.2.1.3
   ATP + CoA + H+ + Hexanoate => PPi + AMP + Hexanoyl-CoA  (cytosol)

298. fatty-acid-CoA ligase (octanoate transport via vectoral Co-A coupling), EC 6.2.1.3
   ATP + CoA + H+ + octanoate => PPi + AMP + Octanoyl-CoA  (cytosol)

299. L-Lactate dehydrogenase (ubiquinone), EC 1.1.2.3
   L-Lactate + Ubiquinone-8 => Pyruvate + Ubiquinol-8  (cytosol)

300. L-Lactate dehydrogenase (menaquinone), EC 1.1.2.3
   L-Lactate + Menaquinone 8 => Pyruvate + Menaquinol 8  (cytosol)

301. Lysophospholipase L1 (2-acylglycerophosphoethanolamine, n-C12:0) (periplasm), EC 3.1.1.5
   H2O + 1-Acyl-sn-glycero-3-phosphoethanolamine dodecanoyl => H+ + Glycerophosphoethanolamine + ddca  (cytosol)

302. Lysophospholipase L1 (2-acylglycerophosphoethanolamine, n-C14:0) (periplasm), EC 3.1.1.5
   H2O + 1-Acyl-sn-glycero-3-phosphoethanolamine tetradecanoyl => H+ + Glycerophosphoethanolamine + Myristic acid  (cytosol)

303. Lysophospholipase L1 (2-acylglycerophosphoethanolamine, n-C14:1) (periplasm), EC 3.1.1.5
   H2O + 1-Acyl-sn-glycero-3-phosphoethanolamine tetradec-7-enoyl => H+ + Glycerophosphoethanolamine + tetradecenoate  (cytosol)

304. Lysophospholipase L1 (2-acylglycerophosphoethanolamine, n-C16:0) (periplasm), EC 3.1.1.5
   H2O + 1-Acyl-sn-glycero-3-phosphoethanolamine hexadecanoyl => H+ + Palmitate + Glycerophosphoethanolamine  (cytosol)

305. Lysophospholipase L1 (2-acylglycerophosphoethanolamine, n-C16:1) (periplasm), EC 3.1.1.5
   H2O + 1-Acyl-sn-glycero-3-phosphoethanolamine hexadec-9-enoyl => H+ + Glycerophosphoethanolamine + hexadecenoate  (cytosol)

306. Lysophospholipase L1 (2-acylglycerophosphoethanolamine, n-C18:0) (periplasm), EC 3.1.1.5
   H2O + H+ + L-2-Lysophosphatidylethanolamine => Glycerophosphoethanolamine + ocdca  (cytosol)

307. Lysophospholipase L1 (2-acylglycerophosphoethanolamine, n-C18:1) (periplasm), EC 3.1.1.5
   H2O + L-2-Lysophosphatidylethanolamine => H+ + Glycerophosphoethanolamine + octadecenoate  (cytosol)

308. Lysophospholipase L1 (2-acylglycerophosphoglycerol, n-C12:0) (periplasm), EC 3.1.1.5
   H2O + 1-Acyl-sn-glycero-3-phosphoglycerol dodecanoyl => H+ + ddca + Glycerophosphoglycerol  (cytosol)

309. Lysophospholipase L1 (2-acylglycerophosphoglycerol, n-C14:0) (periplasm), EC 3.1.1.5
   H2O + 1-Acyl-sn-glycero-3-phosphoglycerol tetradecanoyl => H+ + Glycerophosphoglycerol + Myristic acid  (cytosol)

310. Lysophospholipase L1 (2-acylglycerophosphoglycerol, n-C14:1) (periplasm), EC 3.1.1.5
   H2O + 1-Acyl-sn-glycero-3-phosphoglycerol tetradec-7-enoyl => H+ + Glycerophosphoglycerol + tetradecenoate  (cytosol)

311. Lysophospholipase L1 (2-acylglycerophosphoglycerol, n-C16:0) (periplasm), EC 3.1.1.5
   H2O + 1-Acyl-sn-glycero-3-phosphoglycerol hexadecanoyl => H+ + Palmitate + Glycerophosphoglycerol  (cytosol)

312. Lysophospholipase L1 (2-acylglycerophosphoglycerol, n-C16:1) (periplasm), EC 3.1.1.5
   H2O + 1-Acyl-sn-glycero-3-phosphoglycerol hexadec-9-enoyl => H+ + Glycerophosphoglycerol + hexadecenoate  (cytosol)

313. Lysophospholipase L1 (2-acylglycerophosphoglycerol, n-C18:0) (periplasm), EC 3.1.1.5
   H2O + 1-Acyl-sn-glycero-3-phosphoglycerol octadecanoyl => H+ + ocdca + Glycerophosphoglycerol  (cytosol)

314. Lysophospholipase L1 (2-acylglycerophosphoglycerol, n-C18:1) (periplasm), EC 3.1.1.5
   H2O + 1-Acyl-sn-glycero-3-phosphoglycerol octadec-11-enoyl => H+ + Glycerophosphoglycerol + octadecenoate  (cytosol)

315. Lysophospholipase L2 (2-acylglycerophosphotidate, n-C12:0), EC 3.1.1.5
   H2O + 2-dodecanoyl-sn-glycerol 3-phosphate => H+ + Glycerol-3-phosphate + ddca  (cytosol)

316. Lysophospholipase L2 (2-acylglycerophosphotidate, n-C14:0), EC 3.1.1.5
   H2O + 2-tetradecanoyl-sn-glycerol 3-phosphate => H+ + Glycerol-3-phosphate + Myristic acid  (cytosol)

317. Lysophospholipase L2 (2-acylglycerophosphotidate, n-C14:1), EC 3.1.1.5
   H2O + 2-tetradec-7-enoyl-sn-glycerol 3-phosphate => H+ + Glycerol-3-phosphate + tetradecenoate  (cytosol)

318. Lysophospholipase L2 (2-acylglycerophosphotidate, n-C16:0), EC 3.1.1.5
   H2O + 2-hexadecanoyl-sn-glycerol 3-phosphate => H+ + Glycerol-3-phosphate + Palmitate  (cytosol)

319. Lysophospholipase L2 (2-acylglycerophosphotidate, n-C16:1), EC 3.1.1.5
   H2O + 2-hexadec-9-enoyl-sn-glycerol 3-phosphate => H+ + Glycerol-3-phosphate + hexadecenoate  (cytosol)

320. Lysophospholipase L2 (2-acylglycerophosphotidate, n-C18:0), EC 3.1.1.5
   H2O + 2-octadecanoyl-sn-glycerol 3-phosphate => H+ + Glycerol-3-phosphate + ocdca  (cytosol)

321. Lysophospholipase L2 (2-acylglycerophosphotidate, n-C18:1), EC 3.1.1.5
   H2O + 2-octadec-11-enoyl-sn-glycerol 3-phosphate => H+ + Glycerol-3-phosphate + octadecenoate  (cytosol)

322. Lysophospholipase L2 (2-acylglycerophosphoethanolamine, n-C12:0), EC 3.1.1.5
   H2O + 2-Acyl-sn-glycero-3-phosphoethanolamine dodecanoyl => H+ + Glycerophosphoethanolamine + ddca  (cytosol)

323. Lysophospholipase L2 (2-acylglycerophosphoethanolamine, n-C14:0), EC 3.1.1.5
   H2O + 2-Acyl-sn-glycero-3-phosphoethanolamine tetradecanoyl => H+ + Glycerophosphoethanolamine + Myristic acid  (cytosol)

324. Lysophospholipase L2 (2-acylglycerophosphoethanolamine, n-C14:1), EC 3.1.1.5
   H2O + 2-Acyl-sn-glycero-3-phosphoethanolamine tetradec-7-enoyl => H+ + Glycerophosphoethanolamine + tetradecenoate  (cytosol)

325. Lysophospholipase L2 (2-acylglycerophosphoethanolamine, n-C16:0), EC 3.1.1.5
   H2O + 2-Acyl-sn-glycero-3-phosphoethanolamine (n-C16:0) => H+ + Palmitate + Glycerophosphoethanolamine  (cytosol)

326. Lysophospholipase L2 (2-acylglycerophosphoethanolamine, n-C16:1), EC 3.1.1.5
   H2O + 2-Acyl-sn-glycero-3-phosphoethanolamine hexadec-9-enoyl => H+ + Glycerophosphoethanolamine + hexadecenoate  (cytosol)

327. Lysophospholipase L2 (2-acylglycerophosphoethanolamine, n-C18:0), EC 3.1.1.5
   H2O + 2-Acyl-sn-glycero-3-phosphoethanolamine (n-C18:0) => H+ + Glycerophosphoethanolamine + ocdca  (cytosol)

328. Lysophospholipase L2 (2-acylglycerophosphoethanolamine, n-C18:1), EC 3.1.1.5
   H2O + 2-Acyl-sn-glycero-3-phosphoethanolamine octadec-11-enoyl => H+ + Glycerophosphoethanolamine + octadecenoate  (cytosol)

329. Lysophospholipase L2 (2-acylglycerophosphoglycerol, n-C12:0), EC 3.1.1.5
   H2O + 2-Acyl-sn-glycero-3-phosphoglycerol dodecanoyl => H+ + ddca + Glycerophosphoglycerol  (cytosol)

330. Lysophospholipase L2 (2-acylglycerophosphoglycerol, n-C14:0), EC 3.1.1.5
   H2O + 2-Acyl-sn-glycero-3-phosphoglycerol tetradecanoyl => H+ + Glycerophosphoglycerol + Myristic acid  (cytosol)

331. Lysophospholipase L2 (2-acylglycerophosphoglycerol, n-C14:1), EC 3.1.1.5
   H2O + 2-Acyl-sn-glycero-3-phosphoglycerol tetradec-7-enoyl => H+ + Glycerophosphoglycerol + tetradecenoate  (cytosol)

332. Lysophospholipase L2 (2-acylglycerophosphoglycerol, n-C16:0), EC 3.1.1.5
   H2O + 2-Acyl-sn-glycero-3-phosphoglycerol hexadecanoyl => H+ + Palmitate + Glycerophosphoglycerol  (cytosol)

333. Lysophospholipase L2 (2-acylglycerophosphoglycerol, n-C16:1), EC 3.1.1.5
   H2O + 2-Acyl-sn-glycero-3-phosphoglycerol hexadec-9-enoyl => H+ + Glycerophosphoglycerol + hexadecenoate  (cytosol)

334. Lysophospholipase L2 (2-acylglycerophosphoglycerol, n-C18:0), EC 3.1.1.5
   H2O + 2-Acyl-sn-glycero-3-phosphoglycerol octadecanoyl => H+ + ocdca + Glycerophosphoglycerol  (cytosol)

335. Lysophospholipase L2 (2-acylglycerophosphoglycerol, n-C18:1), EC 3.1.1.5
   H2O + 2-Acyl-sn-glycero-3-phosphoglycerol octadec-11-enoyl => H+ + Glycerophosphoglycerol + octadecenoate  (cytosol)

336. Lysyl-tRNA synthetase, EC 6.1.1.6
   ATP + L-Lysine + H+ + tRNA(Lys) => PPi + AMP + L-Lysine-tRNA (Lys)  (cytosol)

337. murein L,D-carboxypeptidase (murein5px4p) (periplasm), EC 3.4.17.13
   H2O + two disacharide linked murein units, pentapeptide crosslinked tetrapeptide (A2pm->D-ala) (middle of chain) <=> Ala-Ala + two disacharide linked murein units, tripeptide crosslinked tetrapeptide (A2pm->D-ala) (middle of chain)  (cytosol)

338. murein L,D-carboxypeptidase (murein5p5p) (periplasm), EC 3.4.17.13
   H2O + two linked disacharide pentapeptide murein units (uncrosslinked, middle of chain) <=> Ala-Ala + two linked disacharide pentapeptide and tripeptide murein units (uncrosslinked, middle of chain)  (cytosol)

339. murein L,D-carboxypeptidase (murein5px3p) (periplasm), EC 3.4.17.13
   H2O + two disacharide linked murein units, pentapeptide corsslinked tripeptide (A2pm->A2pm) (middle of chain) <=> Ala-Ala + two disacharide linked murein units, tripeptide crosslinked tripeptide (A2pm->A2pm) (middle of chain)  (cytosol)

340. 5'-nucleotidase (dIMP), EC 3.1.3.5
   H2O + dIMP => Phosphate + H+ + Deoxyinosine  (cytosol)

341. Nucleoside triphosphate tripolyhydrolase, EC 3.1.5.1
   H2O + GTP => H+ + Guanosine + Triphosphate  (cytosol)

342. polyphosphate kinase, EC 2.7.4.1
   ATP + Phosphate + H+ <=> ADP + PPi  (cytosol)

343. Sulfate adenyltransferase, EC 2.7.7.4
   H2O + ATP + GTP + Sulfate => Phosphate + PPi + GDP + APS  (cytosol)

344. UDP-N-acetyl-D-glucosamine pyrophosphohydrolase (periplasm), EC 3.6.1.45
   H2O + UDP-N-acetylglucosamine => UMP + N-Acetyl-D-glucosamine1-phosphate  (cytosol)

345. UDPgalactose pyrophosphohydrolase, EC 3.6.1.45
   H2O + UDP-galactose => UMP + D-Galactose 1-phosphate  (cytosol)

346. UDP-D-glucuronate pyrophosphohydrolase (periplasm), EC 3.6.1.45
   H2O + UDPglucuronate => UMP + D-Glucuronate 1-phosphate  (cytosol)

347. L-sorbitol dehydrogenase (L-sorbose-producing), EC 1.1.1.14
   NADH + H+ + L-Sorbose => NAD + D-Gulitol  (cytosol)

348. 1,4-alpha-glucan branching enzyme, EC 2.4.1.18
   Amylose <=> Glycogen  (cytosol)

349. cpd00155 phosphorylase, EC 2.4.1.1
   Phosphate + H+ + Glycogen <=> Glucose-1-phosphate + glycogen(n-1)  (cytosol)

350. glycogen phosphorylase, EC 2.4.1.1
   Phosphate + H+ + branching glycogen <=> Glucose-1-phosphate + glycogen(n-1)branch  (cytosol)

351. glycogen synthase (ADPGlc), EC 2.4.1.21
   ADPglucose + glycogen(n-1) <=> ADP + Glycogen  (cytosol)

352. 1,4-alpha-glucan branching enzyme (glycogen -> bglycogen), EC 2.4.1.18
   Glycogen <=> branching glycogen  (cytosol)

353. glutamate-5-semialdehyde dehydrogenase, EC 1.2.1.41
   NADH + L-Glutamyl 5-phosphate <=> NAD + Phosphate + L-Glutamate5-semialdehyde  (cytosol)

354. fatty-acid--CoA ligase (n-C26:0), peroxisomal, EC 6.2.1.3
   ATP + CoA + H+ + hexacosanoate => PPi + AMP + Hexacosanoyl-CoA  (cytosol)

355. fatty-acid--CoA ligase (n-C24:0), peroxisomal, EC 6.2.1.3
   ATP + CoA + H+ + tetracosanoate => PPi + AMP + Lignoceroyl-CoA  (cytosol)

356. fatty-acid--CoA ligase (octadecynoate), EC 6.2.1.3
   ATP + CoA + H+ + octadecynoate => PPi + AMP + Octadecynoyl-CoA  (cytosol)

357. 3-hydroxyacyl-CoA dehydratase (3-hydroxyhexacosyl-CoA), peroxisomal, EC 4.2.1.17
   H2O + trans-Hexacos-2-enoyl-CoA <=> (S)-3-Hydroxyhexacosyl-CoA  (cytosol)

358. biotin synthase, EC 2.8.1.6
   S + Dethiobiotin => 2 H+ + BIOT  (cytosol)

359. mevalonate kinase (gtp), EC 2.7.1.36
   GTP + Mevalonic acid => GDP + 5-phosphomevalonate  (cytosol)

360. dihydroxy-acid dehydratase (2,3-dihydroxy-3-methylpentanoate), EC 4.2.1.9
   2,3-Dihydroxy-3-methylvalerate => H2O + (R)-2-Oxo-3-methylpentanoate  (cytosol)

361. alpha-amylase, EC 3.2.1.1
   Starch <=> Dextrin  (cytosol)

362. 3-phytase, EC 3.1.3.8
   H2O + Phytate => Phosphate + H+ + Inositol 1,3,4,5,6-pentakisphosphate  (cytosol)

363. xylan 1,4-beta-xylosidase, EC 3.2.1.37
   H2O + 1,4-beta-D-Xylan <=> Xylose  (cytosol)

364. fatty-acid--CoA ligase (Iso-C16:1), EC 6.2.1.3
   ATP + CoA + Fatty acid (Iso-C16:1) => PPi + AMP + Iso-C16:1 CoA  (cytosol)

365. fatty-acid--CoA ligase (anteiso-C17:1), EC 6.2.1.3
   ATP + CoA + Fatty acid (Anteiso-C17:1) => PPi + AMP + Anteiso-C17:1 CoA  (cytosol)

366. fatty-acid--CoA ligase (Iso-C17:1), EC 6.2.1.3
   ATP + CoA + Fatty acid (Iso-C17:1) => PPi + AMP + Iso-C17:1 CoA  (cytosol)

367. NAD kinase (GTP), EC 2.7.1.23
   NAD + GTP => NADP + GDP  (cytosol)

368. NAD kinase (dGTP), EC 2.7.1.23
   NAD + dGTP => NADP + dGDP  (cytosol)

369. NAD kinase (dTTP), EC 2.7.1.23
   NAD + TTP => NADP + dTDP  (cytosol)

370. 2,3-diketo-5-methylthio-1-phosphopentane degradation reaction
   3 H2O + 2,3-diketo5-methylthio-1-phosphopentane => Phosphate + Formate + 7 H+ + 4-methylthio 2-oxobutyrate  (cytosol)

371. cob(I)alamin adenosyltransferase, EC 2.5.1.17
   H2O + ATP + Cbl <=> Phosphate + PPi + Calomide  (cytosol)

372. Phosphatidylserine syntase (Ecoli), EC 2.7.8.8
   L-Serine + CDP-diacylglycerol => CMP + phosphatidylserine (Ecoli)  (cytosol)

373. Phosphatidylserine decarboxylase (Ecoli), EC 4.1.1.65
   H+ + phosphatidylserine (Ecoli) => CO2 + Phosphatidylethanolamine (Ecoli)  (cytosol)

374. isoheptadecanoyl-phosphatidylserine decarboxylase, EC 4.1.1.65
   CO2 + Diisoheptadecanoylphosphatidylethanolamine => 2 H+ + Diisoheptadecanoylphosphatidylserine  (cytosol)

375. anteisoheptadecanoyl-phosphatidylserine decarboxylase, EC 4.1.1.65
   CO2 + Dianteisoheptadecanoylphosphatidylethanolamine => 2 H+ + Dianteisoheptadecanoylphosphatidylserine  (cytosol)

376. isotetradecanoyl-phosphatidylserine decarboxylase, EC 4.1.1.65
   CO2 + Diisotetradecanoylphosphatidylethanolamine => 2 H+ + Diisotetradecanoylphosphatidylserine  (cytosol)

377. isopentadecanoyl-phosphatidylserine decarboxylase, EC 4.1.1.65
   CO2 + Diisopentadecanoylphosphatidylethanolamine => 2 H+ + Diisopentadecanoylphosphatidylserine  (cytosol)

378. anteisopentadecanoyl-phosphatidylserine decarboxylase, EC 4.1.1.65
   CO2 + Dianteisopentadecanoylphosphatidylethanolamine => 2 H+ + Dianteisopentadecanoylphosphatidylserine  (cytosol)

379. isohexadecanoyl-phosphatidylserine decarboxylase, EC 4.1.1.65
   CO2 + Diisohexadecanoylphosphatidylethanolamine => 2 H+ + Diisohexadecanoylphosphatidylserine  (cytosol)

380. isoheptadecanoyl-Diacylglycerol kinase, EC 2.7.1.107
   ATP + 1,2-Diisoheptadecanoyl-sn-glycerol => ADP + 1,2-diisoheptadecanoyl-sn-glycerol 3-phosphate  (cytosol)

381. anteisoheptadecanoyl-Diacylglycerol kinase, EC 2.7.1.107
   ATP + 1,2-Dianteisoheptadecanoyl-sn-glycerol => ADP + 1,2-dianteisoheptadecanoyl-sn-glycerol 3-phosphate  (cytosol)

382. isotetradecanoyl-Diacylglycerol kinase, EC 2.7.1.107
   ATP + 1,2-Diisotetradecanoyl-sn-glycerol => ADP + 1,2-diisotetradecanoyl-sn-glycerol 3-phosphate  (cytosol)

383. isopentadecanoyl-Diacylglycerol kinase, EC 2.7.1.107
   ATP + 1,2-Diisopentadecanoyl-sn-glycerol => ADP + 1,2-diisopentadecanoyl-sn-glycerol 3-phosphate  (cytosol)

384. anteisopentadecanoyl-Diacylglycerol kinase, EC 2.7.1.107
   ATP + 1,2-Dianteisopentadecanoyl-sn-glycerol => ADP + 1,2-dianteisopentadecanoyl-sn-glycerol 3-phosphate  (cytosol)

385. isohexadecanoyl-Diacylglycerol kinase, EC 2.7.1.107
   ATP + 1,2-Diisohexadecanoyl-sn-glycerol => ADP + 1,2-diisohexadecanoyl-sn-glycerol 3-phosphate  (cytosol)

386. fatty-acid--CoA ligase (Iso-C14:0), EC 6.2.1.3
   ATP + CoA + H+ + fa1 => PPi + AMP + Iso-C14:0 CoA  (cytosol)

387. fatty-acid--CoA ligase (anteiso-C15:0), EC 6.2.1.3
   ATP + CoA + H+ + fa4 => PPi + AMP + Anteiso-C15:0 CoA  (cytosol)

388. fatty-acid--CoA ligase (Iso-C15:0), EC 6.2.1.3
   ATP + CoA + H+ + fa3 => PPi + AMP + Iso-C15:0 CoA  (cytosol)

389. fatty-acid--CoA ligase (Iso-C16:0), EC 6.2.1.3
   ATP + CoA + H+ + fa6 => PPi + AMP + Iso-C16:0 CoA  (cytosol)

390. fatty-acid--CoA ligase (anteiso-C17:0), EC 6.2.1.3
   ATP + CoA + H+ + fa12 => PPi + AMP + Anteiso-C17:0 CoA  (cytosol)

391. fatty-acid--CoA ligase (Iso-C17:0), EC 6.2.1.3
   ATP + CoA + H+ + fa11 => PPi + AMP + Iso-C17:0 CoA  (cytosol)

392. Ferrochelatase
   Protoporphyrin + Iron(II) mycobactin T <=> Heme + 2 H+ + mycobactin T  (cytosol)

393. ferrochelatase
   Fe2+ + Protoporphyrin <=> Heme + 2 H+  (cytosol)

394. Mycobactin Fe transfer
   Iron(II) mycobactin T <=> Fe2+ + mycobactin T  (cytosol)

395. 3-dehydroquinate dehydratase
   5-Dehydroquinate => H2O + 5-Dehydroshikimate  (cytosol)

396. Shikimate:NADP+ 5-oxidoreductase, EC 1.1.1.25
   NADPH + H+ + 5-Dehydroshikimate => NADP + Shikimate  (cytosol)

397. S-Adenosyl-L-methionine:tRNA (guanine-N1-)-methyltransferase, EC 2.1.1.31
   S-Adenosyl-L-methionine + tRNA guanine => S-Adenosyl-homocysteine + H+ + tRNA containing N1-methylguanine  (cytosol)

398. S-Adenosyl-L-methionine:tRNA (guanine-N7-)-methyltransferase, EC 2.1.1.33
   S-Adenosyl-L-methionine + tRNA guanine => S-Adenosyl-homocysteine + tRNA containing N7-methylguanine  (cytosol)

399. rxn11599, EC 3.5.2.6
   H2O + Penicillin G => H+ + Benzylpenicilloic acid  (cytosol)

400. 4-(phosphonooxy)threonine:NAD oxidoreductase, EC 1.1.1.262
   NAD + 4-(Phosphonooxy)-threonine <=> NADH + CO2 + 3-Amino-2-oxopropyl phosphate  (cytosol)

401. adenine phosphoribosyltransferase, EC 2.4.2.7
   PPi + AICAR <=> PRPP + C04051  (cytosol)

402. 3-Hydroxybutyryl-CoA-hydratase
   H2O + Crotonyl-CoA <=> 3-Hydroxybutyryl-CoA  (cytosol)

403. 3-Hydroxybutyryl-CoA-reductase
   NAD + 3-Hydroxybutyryl-CoA <=> NADH + H+ + Acetoacetyl-CoA  (cytosol)

404. L-Lactate dehydrogenase (menaquinone-7), EC 1.1.2.3
   L-Lactate + Menaquinone 7 => Pyruvate + mql7  (cytosol)

405. L-Lactate dehydrogenase (methylmenaquinone-7), EC 1.1.2.3
   L-Lactate + methylmenaquinone 7 => Pyruvate + methymenaquinol 7  (cytosol)

406. proline oxidase, EC 1.5.1.2
   L-Proline + Ubiquinone-8 => H+ + 1-Pyrroline-5-carboxylate + Ubiquinol-8  (cytosol)

407. Peptidoglycan subunit synthesis
   2 Undecaprenyl-diphospho-N-acetylmuramoyl--N-acetylglucosamine-L-ala-D-glu-meso-2-6-diaminopimeloyl-D-ala-D-ala => 2 H+ + 2 Bactoprenyl diphosphate + two linked disacharide pentapeptide murein units (uncrosslinked, middle of chain)  (cytosol)

408. [enzyme]-S-sulfanylcysteine:tRNA-uridine sulfurtransferase(ATP-hydrolysing), EC 2.8.1.4
   ATP + tRNA uridine + C15812 <=> PPi + AMP + C15811 + tRNA containing s2U  (cytosol)

409. S-Adenosyl-L-methionine:protein-L-glutamate O-methyltransferase, EC 2.1.1.80
   S-Adenosyl-L-methionine + Protein glutamate => S-Adenosyl-homocysteine + Protein glutamate methyl ester  (cytosol)

410. Protein-L-glutamate-O4-methyl-ester acylhydrolase, EC 3.1.1.61
   H2O + Protein glutamate methyl ester <=> H+ + Methanol + Protein glutamate  (cytosol)